Pathway: Propanoate metabolism - Bifidobacterium breve 689b
KEGG pathway bbrv00640
Organism: Bifidobacterium breve 689b (Prokaryotes > Bacteria > Actinomycetota > Bifidobacterium)
Derived from the reference map by orthology, which does not show that the pathway is active here.
Class: Metabolism > Carbohydrate metabolism

[Reactions]
- Propanoyl-CoA => (S)-Methylmalonyl-CoA. ATP + Propanoyl-CoA + HCO3- <=> ADP + Orthophosphate + (S)-Methylmalonyl-CoA (R01859, EC 6.4.1.3). Catalysed by propionyl-CoA carboxylase beta subunit: B689b_1748; acetyl-CoA/propionyl-CoA/long-chain acyl-CoA carboxylase, biotin carboxylase, biotin carboxyl carrier protein: B689b_1749.
- (Z)-But-2-ene-1,2,3-tricarboxylate <=> (2S,3R)-3-Hydroxybutane-1,2,3-tricarboxylate. (2S,3R)-3-Hydroxybutane-1,2,3-tricarboxylate <=> (Z)-But-2-ene-1,2,3-tricarboxylate + H2O (R04425, EC 4.2.1.99). Catalysed by aconitate hydratase A / 2-methylisocitrate dehydratase: B689b_1220.
- Propanoyl phosphate <=> Propanoyl-CoA. Propanoyl-CoA + Orthophosphate <=> Propanoyl phosphate + CoA (R00921, EC 2.3.1.8). Catalysed by phosphate acetyltransferase: B689b_0790.
- 2-Oxobutanoate <=> Propanoyl-CoA. 2-Oxobutanoate + CoA <=> Propanoyl-CoA + Formate (R06987, EC 2.3.1.54). Catalysed by formate C-acetyltransferase: B689b_0819.
- Enzyme N6-(dihydrolipoyl)lysine => Enzyme N6-(lipoyl)lysine. Enzyme N6-(dihydrolipoyl)lysine + NAD+ <=> Enzyme N6-(lipoyl)lysine + NADH + H+ (R07618, EC 1.8.1.4). Catalysed by dihydrolipoyl dehydrogenase: B689b_0683.
- Propanoate <=> Propanoyl phosphate. ATP + Propanoate <=> ADP + Propanoyl phosphate (R01353, EC 2.7.2.1). Catalysed by acetate kinase: B689b_0789.
- Acetyl-CoA => Malonyl-CoA. ATP + Acetyl-CoA + HCO3- <=> ADP + Orthophosphate + Malonyl-CoA (R00742, EC 6.4.1.2). Catalysed by acetyl-CoA/propionyl-CoA/long-chain acyl-CoA carboxylase, biotin carboxylase, biotin carboxyl carrier protein: B689b_1749.
- Succinate <=> Succinyl-CoA. ATP + Succinate + CoA <=> ADP + Orthophosphate + Succinyl-CoA (R00405, EC 6.2.1.5). Catalysed by succinyl-CoA synthetase alpha subunit: B689b_1034; succinyl-CoA synthetase beta subunit: B689b_1033.
- 2-Hydroxybutanoic acid <=> 2-Oxobutanoate. 2-Hydroxybutanoic acid + NAD+ <=> 2-Oxobutanoate + NADH + H+ (R01000, EC 1.1.1.27). Catalysed by L-lactate dehydrogenase: B689b_1013, B689b_1302.
- Propane-1,2-diol <=> (S)-Lactaldehyde. Propane-1,2-diol + NAD+ <=> (S)-Lactaldehyde + NADH + H+ (R02257, EC 1.1.1.77). Catalysed by lactaldehyde reductase: B689b_1540.
